De Novo Triacylglycerol Biosynthesis TG(20:2(11Z,14Z)/20:4(8Z,11Z,14Z,17Z)/22:4(7Z,10Z,13Z,16Z)) (SMP0034732, PW035634)

Organism: Homo sapiens
Category: Metabolite Pathway / Metabolic

Description
A triglyceride (TG, triacylglycerol, TAG, or triacylglyceride) is an ester derived from glycerol and three fatty acids. Triglycerides are the main constituents of body fat in humans and other animals, as well as vegetable fat. They are also present in the blood to enable the bidirectional transference of adipose fat and blood glucose from the liver, and are a major component of human skin oils. (Wikipedia) De novo biosynthesis of triglycerides is also known as the phosphatidic acid pathway, and it is mainly associated with the liver and adipose tissue. All membrane-localized enzymes are coloured dark green in the image. First, dihydroxyacetone phosphate (or glycerone phosphate) from glycolysis is used by the cytosolic enzyme glycerol-3-phosphate dehydrogenase [NAD(+)] to synthesize sn-glycerol 3-phosphate. Second, the mitochondrial outer membrane enzyme glycerol-3-phosphate acyltransferase esterifies an acyl-group to the sn-1 position of sn-glycerol 3-phosphate to form 1-acyl-sn-glycerol 3-phosphate (lysophosphatidic acid or LPA). The next three steps are localized to the endoplasmic reticulum membrane. The enzyme 1-acyl-sn-glycerol-3-phosphate acyltransferase converts LPA into phosphatidic acid (1,2-diacyl-sn-glycerol 3-phosphate) by esterifying an acyl-group to the sn-2 position of the glycerol backbone. Next, magnesium-dependent phosphatidate phosphatase catalyzes the conversion of phosphatidic acid into diacylglycerol. Last, the enzyme diacylglycerol O-acyltransferase synthesizes triacylglycerol from diacylglycerol and a fatty acyl-CoA.

Reactions and transport
1. NADH + Dihydroxyacetone phosphate + Hydrogen Ion => NAD + Glycerol 3-phosphate; catalysed by Glycerol-3-phosphate dehydrogenase [NAD(+)], cytoplasmic (GPD1)
2. Eicosadienoyl-CoA + Glycerol 3-phosphate => Coenzyme A + LPA(20:2(11Z,14Z)/0:0); catalysed by Glycerol-3-phosphate acyltransferase 1, mitochondrial (GPAM)
3. Eicosatetraenoyl-CoA + LPA(20:2(11Z,14Z)/0:0) => Coenzyme A + PA(20:2(11Z,14Z)/20:4(8Z,11Z,14Z,17Z)); catalysed by 1-acyl-sn-glycerol-3-phosphate acyltransferase alpha (AGPAT1)
4. Water + PA(20:2(11Z,14Z)/20:4(8Z,11Z,14Z,17Z)) => DG(20:2(11Z,14Z)/20:4(8Z,11Z,14Z,17Z)/0:0) + Phosphate; catalysed by Phosphatidate phosphatase LPIN1 (LPIN1)
5. DG(20:2(11Z,14Z)/20:4(8Z,11Z,14Z,17Z)/0:0) + Adrenoyl-CoA => Coenzyme A + TG(20:2(11Z,14Z)/20:4(8Z,11Z,14Z,17Z)/22:4(7Z,10Z,13Z,16Z)); catalysed by Diacylglycerol O-acyltransferase 1 (DGAT1)

Linked pathways
Glycolysis via Dihydroxyacetone phosphate

Proteins
Glycerol-3-phosphate acyltransferase 1, mitochondrial (GPAM, Q9HCL2); Glycerol-3-phosphate dehydrogenase [NAD(+)], cytoplasmic (GPD1, P21695); 1-acyl-sn-glycerol-3-phosphate acyltransferase alpha (AGPAT1, Q99943); Diacylglycerol O-acyltransferase 1 (DGAT1, O75907); Phosphatidate phosphatase LPIN1 (LPIN1, Q14693)

Metabolites
Adrenoyl-CoA; Coenzyme A; DG(20:2(11Z,14Z)/20:4(8Z,11Z,14Z,17Z)/0:0); Dihydroxyacetone phosphate; Eicosadienoyl-CoA; Eicosatetraenoyl-CoA; Glycerol 3-phosphate; Hydrogen Ion; LPA(20:2(11Z,14Z)/0:0); NAD; NADH; PA(20:2(11Z,14Z)/20:4(8Z,11Z,14Z,17Z)); Phosphate; TG(20:2(11Z,14Z)/20:4(8Z,11Z,14Z,17Z)/22:4(7Z,10Z,13Z,16Z)); Water

References
PMID 18238778, PMID 21873652, PMID 16214399, PMID 8944226, PMID 24549054, PMID 7772607, PMID 14702039, PMID 17974005